One subsystem of Path2Models BMID000000142231, a genome-scale metabolic model of Streptococcus mutans LJ23: 11 reactions and 10 genes.
The model assigns no subsystems; reactions are grouped by the KEGG pathway of their KEGG reaction, so a group may be only a fragment of its pathway. Arrows are two-way because the pipeline did not curate directions.

1. ATP:(R)-glycerate 3-phosphotransferase, EC 2.7.1.31
   H(+) + 3-phospho-D-glycerate + ADP <=> D-glycerate + ATP  (intracellular)
   Genes: SMULJ23_0802

2. UDPglucose:1,2-diacylglycerol 3-D-glucosyltransferase, EC 2.4.1.157
   H(+) + UDP + 3-D-Glucosyl-1,2-diacylglycerol <=> UDP-D-glucose(2-) + 1,2-diacyl-sn-glycerol  (intracellular)
   Genes: SMULJ23_0538

3. ATP:1,2-diacylglycerol 3-phosphotransferase, EC 2.7.1.107
   H(+) + a 1,2-diacylglycerol-3-phosphate + ADP <=> ATP + 1,2-diacyl-sn-glycerol  (intracellular)
   Genes: SMULJ23_0513

4. 1,2-diacyl-sn-glycerol 3-phosphate phosphohydrolase, EC 3.1.3.4, 3.1.3.81
   1,2-diacyl-sn-glycerol + phosphate <=> a 1,2-diacylglycerol-3-phosphate + H2O  (intracellular)
   Genes: SMULJ23_0513

5. acyl-CoA:1-acyl-sn-glycerol-3-phosphate 2-O-acyltransferase, EC 2.3.1.51
   a 1,2-diacylglycerol-3-phosphate + CoA <=> 1-acyl-sn-glycerol 3-phosphate + acyl-CoA  (intracellular)
   Genes: SMULJ23_1366

6. acyl-CoA:sn-glycerol-3-phosphate 1-O-acyltransferase, EC 2.3.1.15
   CoA + 1-acyl-sn-glycerol 3-phosphate <=> acyl-CoA + sn-glycerol 3-phosphate(2-)  (intracellular)
   Genes: SMULJ23_0022 or SMULJ23_0841

7. ATP:glycerol 3-phosphotransferase, EC 2.7.1.30
   H(+) + sn-glycerol 3-phosphate(2-) + ADP <=> ATP + alditol  (intracellular)
   Genes: SMULJ23_0276

8. glycerol:NAD+ 2-oxidoreductase, EC 1.1.1.1, 1.1.1.14, 1.1.1.287, 1.1.1.6, 1.1.99.22
   H(+) + NADH(2-) + glycerone <=> NAD(+) + alditol  (intracellular)
   Genes: SMULJ23_0746 or SMULJ23_1496

9. glycerol:NADP+ 2-oxidoreductase (glycerone-forming), EC 1.1.1.-, 1.1.1.156
   H(+) + glycerone + NADPH <=> NADP(+) + alditol  (intracellular)
   Genes: SMULJ23_0746 or SMULJ23_1496

10. sn-glycerol-3-phosphate phosphohydrolase, EC 3.1.3.21
   H2O + sn-glycerol 3-phosphate(2-) <=> alditol + phosphate  (intracellular)
   Genes: SMULJ23_0276

11. Digalactosyl-diacylglycerol galactohydrolase, EC 3.2.1.22
   3-[alpha-D-galactosyl-(1->6)-beta-D-galactosyl]-1,2-diacyl-sn-glycerol + H2O <=> D-galactopyranose + 1,2-diacyl-3-beta-D-galactosyl-sn-glycerol  (intracellular)
   Genes: SMULJ23_1135

Genes: SMULJ23_0802, SMULJ23_0538, SMULJ23_1366, SMULJ23_0022, SMULJ23_0841, SMULJ23_0276, SMULJ23_0746, SMULJ23_1496, SMULJ23_1135, SMULJ23_0513

Subsystem: Glycerolipid metabolism